AGORA2 Helicobacter pylori GAM245Ai: Pyrimidine synthesis
Organism: Helicobacter pylori GAM245Ai
10 reactions and 11 genes.
Reactions are grouped by the subsystem they have in other AGORA2 strains.

1. Carbamoyl-Phosphate Synthase (Glutamine-Hydrolysing), EC 6.3.5.5
   2 ATP + L-glutamine + Water + Bicarbonate → 2 ADP + Carbamoyl phosphate + L-glutamate + 2 proton + hydrogenphosphate  (cytoplasm)
   Genes: 1159036.3.1055_4.peg or 1159036.3.20_1.peg
   Rhea 18636; KEGG R00575; MetaNetX MNXR96485

2. aspartate carbamoyltransferase, EC 2.1.3.2
   L-aspartate + Carbamoyl phosphate → N-Carbamoyl-L-aspartate + proton + hydrogenphosphate  (cytoplasm)
   Genes: 1159036.3.501_5.peg
   Rhea 20016; KEGG R01397; MetaNetX MNXR96080

3. Dihydroorotase, EC 3.5.2.3
   (S)-dihydroorotate + Water ⇌ N-Carbamoyl-L-aspartate + proton  (cytoplasm)
   Genes: 1159036.3.1138_6.peg
   Rhea 24299; KEGG R01993; MetaNetX MNXR97428

4. CTP Synthase (Glutamine), EC 6.3.4.2
   ATP + L-glutamine + Water + UTP → ADP + CTP + L-glutamate + 2 proton + hydrogenphosphate  (cytoplasm)
   Genes: 1159036.3.519_19.peg
   Rhea 26429; KEGG R00573; MetaNetX MNXR96945

5. dihydoorotic acid dehydrogenase (quinone8), EC 1.3.5.2
   (S)-dihydroorotate + Ubiquinone-8 → Orotate + Ubiquinol-8  (cytoplasm)
   Genes: 1159036.3.426_7.peg
   MetaNetX MNXR68704

6. Orotidine-5-phosphate pyrophosphate phosphoribosyltransferase, EC 2.4.2.10
   Orotate + 5-Phospho-alpha-D-ribose 1-diphosphate → Orotidine 5-phosphate + Diphosphate  (cytoplasm)
   Genes: 1159036.3.1446_13.peg
   MetaNetX MNXR69599

7. Orotidine-5-Phosphate Decarboxylase, EC 4.1.1.23
   proton + Orotidine 5-phosphate → Carbon dioxide + UMP  (cytoplasm)
   Genes: 1159036.3.354_14.peg
   Rhea 11599; KEGG R00965; MetaNetX MNXR102190

8. dihydroorotic acid (menaquinone-8), EC 1.3.5.2
   (S)-dihydroorotate + Menaquinone 8 → Menaquinol 8 + Orotate  (cytoplasm)
   Genes: 1159036.3.426_7.peg
   MetaNetX MNXR26702

9. Uridine Kinase (ATP:Uridine), EC 2.7.1.213, 2.7.1.48
   ATP + Uridine → ADP + proton + UMP  (cytoplasm)
   KEGG R00964; MetaNetX MNXR105162

10. yUMP synthetase, EC 4.2.1.70
   alpha-D-Ribose 5-phosphate + uracil ⇌ Water + Pseudouridine 5-phosphate  (cytoplasm)
   Genes: (HMPREF1408_RS09930 and unknown genes and HMPREF1408_RS03965 and unknown genes and HMPREF1408_RS09030)
   MetaNetX MNXR70083